Fatty acid synthesis in Shigella sonnei Ss046
Subsystem of AGORA2 Shigella sonnei Ss046, a genome-scale metabolic model of Shigella sonnei Ss046, version 2.01. It holds 136 reactions and 12 genes.

- cis-dec-3-enoyl-[acyl-carrier protein] (n-C10:1) + H+ + Malonyl-[acyl-carrier protein] -> 3-oxo-cis-dodec-5-enoyl-[acyl-carrier protein] + acyl carrier protein + CO2 in the cytosol. 3-oxoacyl-[acyl-carrier-protein] synthase (n-C12:1) (EC 2.3.1.41), no gene assigned.
- H+ + Malonyl-[acyl-carrier protein] + cis-tetradec-7-enoyl-[acyl-carrier protein] (n-C14:1) -> 3-oxo-cis-palm-9-eoyl-[acyl-carrier protein] + acyl carrier protein + CO2 in the cytosol. 3-oxoacyl-[acyl-carrier-protein] synthase (n-C16:1) (EC 2.3.1.41), no gene assigned.
- H+ + cis-hexadec-9-enoyl-[acyl-carrier protein] (n-C16:1) + Malonyl-[acyl-carrier protein] -> 3-oxo-cis-vacc-11-enoyl-[acyl-carrier protein] + acyl carrier protein + CO2 in the cytosol. 3-oxoacyl-[acyl-carrier-protein] synthase (n-C18:1) (EC 2.3.1.41), no gene assigned.
- 2-methylpropionyl-ACP,isobutyryl-ACP + H+ + Malonyl-[acyl-carrier protein] -> 4-methyl-3-oxo-pentanoyl-ACP + acyl carrier protein + CO2 in the cytosol. 2-methylpropionyl-ACPmalonyl-[acyl-carrier-protein] C-acyltransferase (decarboxylating) (EC 2.3.1.41), encoded by g.720.peg.292 and g.720.peg.7.
- 4-methyl-3-oxo-pentanoyl-ACP + H+ + NADPH <-> 4-methyl-3-hydroxy-pentanoyl-ACP + NADP+ in the cytosol. 4-methyl-3-oxo-pentanoyl-ACPNADP+ oxidoreductase (EC 1.1.1.100), encoded by g.720.peg.1095 or g.720.peg.436.
- 3-methylbutanoyl-ACP,isovaleryl-ACP + H+ + Malonyl-[acyl-carrier protein] -> 5-methyl-3-oxo-hexanoyl-ACP + acyl carrier protein + CO2 in the cytosol. 3-methylbutanoyl-ACPmalonyl-[acyl-carrier-protein] C-acyltransferase (decarboxylating) (EC 2.3.1.41), encoded by g.720.peg.7 and g.720.peg.292.
- 5-methyl-3-oxo-hexanoyl-ACP + H+ + NADPH <-> 5-methyl-3-hydroxy-hexanoyl-ACP + NADP+ in the cytosol. 5-methyl-3-oxo-hexanoyl-ACPNADP+ oxidoreductase (EC 1.1.1.100), encoded by g.720.peg.1095 or g.720.peg.436.
- 5-methyl-3-hydroxy-hexanoyl-ACP -> 5-methyl-trans-hex-2-enoyl-ACP + H2O in the cytosol. 5-methyl-3-hydroxy-hexanoyl-ACP hydro-lyase (EC 4.2.1.59), no gene assigned.
- 5-methyl-trans-hex-2-enoyl-ACP + H+ + NADH -> 5-methyl-hexanoyl-ACP + NAD+ in the cytosol. 5-methyl-trans-hex-2-enoyl-ACPNAD+ oxidoreductase (A-specific) (EC 1.3.1.9), encoded by g.720.peg.1390.
- 5-methyl-hexanoyl-ACP + H+ + Malonyl-[acyl-carrier protein] -> 7-methyl-3-oxo-octanoyl-ACP + acyl carrier protein + CO2 in the cytosol. 5-methyl-hexanoyl-ACPmalonyl-[acyl-carrier-protein] C-acyltransferase (decarboxylating) (EC 2.3.1.41), encoded by g.720.peg.292 and g.720.peg.7.
- 7-methyl-3-oxo-octanoyl-ACP + H+ + NADPH <-> 7-methyl-3-hydroxy-octanoyl-ACP + NADP+ in the cytosol. 7-methyl-3-oxo-octanoyl-ACPNADP+ oxidoreductase (EC 1.1.1.100), encoded by g.720.peg.436 or g.720.peg.1095.
- 7-methyl-3-hydroxy-octanoyl-ACP -> 7-methyl-trans-oct-2-enoyl-ACP + H2O in the cytosol. 7-methyl-3-hydroxy-octanoyl-ACP hydro-lyase (EC 4.2.1.59), no gene assigned.
- 7-methyl-trans-oct-2-enoyl-ACP + H+ + NADH -> 7-methyl-octanoyl-ACP + NAD+ in the cytosol. 7-methyl-trans-oct-2-enoyl-ACPNAD+ oxidoreductase (A-specific) (EC 1.3.1.9), encoded by g.720.peg.1390.
- 7-methyl-octanoyl-ACP + H+ + Malonyl-[acyl-carrier protein] -> 9-methyl-3-oxo-decanoyl-ACP + acyl carrier protein + CO2 in the cytosol. 7-methyl-octanoyl-ACPmalonyl-[acyl-carrier-protein] C-acyltransferase (decarboxylating) (EC 2.3.1.41), encoded by g.720.peg.292 and g.720.peg.7.
- 9-methyl-3-oxo-decanoyl-ACP + H+ + NADPH <-> 9-methyl-3-hydroxy-decanoyl-ACP + NADP+ in the cytosol. 9-methyl-3-oxo-decanoyl-ACPNADP+ oxidoreductase (EC 1.1.1.100), encoded by g.720.peg.436 or g.720.peg.1095.
- 9-methyl-3-hydroxy-decanoyl-ACP -> 9-methyl-trans-dec-2-enoyl-ACP + H2O in the cytosol. 9-methyl-3-hydroxy-decanoyl-ACP hydro-lyase (EC 4.2.1.59), no gene assigned.
- 9-methyl-trans-dec-2-enoyl-ACP + H+ + NADH -> 9-methyl-decanoyl-ACP + NAD+ in the cytosol. 9-methyl-trans-dec-2-enoyl-ACPNAD+ oxidoreductase (A-specific) (EC 1.3.1.9), encoded by g.720.peg.1390.
- 9-methyl-decanoyl-ACP + H+ + Malonyl-[acyl-carrier protein] -> 11-methyl-3-oxo-dodecanoyl-ACP + acyl carrier protein + CO2 in the cytosol. 9-methyl-decanoyl-ACPmalonyl-[acyl-carrier-protein] C-acyltransferase (decarboxylating) (EC 2.3.1.41), encoded by g.720.peg.7 and g.720.peg.292.
- 11-methyl-3-oxo-dodecanoyl-ACP + H+ + NADPH <-> 11-methyl-3-hydroxy-dodecanoyl-ACP + NADP+ in the cytosol. 11-methyl-3-oxo-dodecanoyl-ACPNADP+ oxidoreductase (EC 1.1.1.100), encoded by g.720.peg.436 or g.720.peg.1095.
- 11-methyl-3-hydroxy-dodecanoyl-ACP -> 11-methyl-trans-dodec-2-enoyl-ACP + H2O in the cytosol. 11-methyl-3-hydroxy-dodecanoyl-ACP hydro-lyase (EC 4.2.1.59), no gene assigned.
- 11-methyl-trans-dodec-2-enoyl-ACP + H+ + NADH -> 11-methyl-dodecanoyl-ACP + NAD+ in the cytosol. 11-methyl-trans-dodec-2-enoyl-ACPNAD+ oxidoreductase (A-specific) (EC 1.3.1.9), encoded by g.720.peg.1390.
- 11-methyl-dodecanoyl-ACP + H+ + Malonyl-[acyl-carrier protein] -> 13-methyl-3-oxo-tetra-decanoyl-ACP + acyl carrier protein + CO2 in the cytosol. 11-methyl-dodecanoyl-ACPmalonyl-[acyl-carrier-protein] C-acyltransferase (decarboxylating) (EC 2.3.1.41), encoded by g.720.peg.7 and g.720.peg.292.
- 13-methyl-3-oxo-tetra-decanoyl-ACP + H+ + NADPH <-> 13-methyl-3-hydroxy-tetra-decanoyl-ACP + NADP+ in the cytosol. 13-methyl-3-oxo-tetra-decanoyl-ACPNADP+ oxidoreductase (EC 1.1.1.100), encoded by g.720.peg.1095 or g.720.peg.436.
- 13-methyl-3-hydroxy-tetra-decanoyl-ACP -> 13-methyl-trans-tetra-dec-2-enoyl-ACP + H2O in the cytosol. 13-methyl-3-hydroxy-tetra-decanoyl-ACP hydro-lyase (EC 4.2.1.59), no gene assigned.
- 13-methyl-trans-tetra-dec-2-enoyl-ACP + H+ + NADH -> 13-methyl-tetra-decanoyl-ACP + NAD+ in the cytosol. 13-methyl-trans-tetra-dec-2-enoyl-ACPNAD+ oxidoreductase (A-specific) (EC 1.3.1.9), encoded by g.720.peg.1390.
- 13-methyl-tetra-decanoyl-ACP + H+ + Malonyl-[acyl-carrier protein] -> 15-methyl-3-oxo-hexa-decanoyl-ACP + acyl carrier protein + CO2 in the cytosol. 13-methyl-tetra-decanoyl-ACPmalonyl-[acyl-carrier-protein] C-acyltransferase (decarboxylating) (EC 2.3.1.41), encoded by g.720.peg.7 and g.720.peg.292.
- 15-methyl-3-oxo-hexa-decanoyl-ACP + H+ + NADPH <-> 15-methyl-3-hydroxy-hexa-decanoyl-ACP + NADP+ in the cytosol. 15-methyl-3-oxo-hexa-decanoyl-ACPNADP+ oxidoreductase (EC 1.1.1.100), encoded by g.720.peg.436 or g.720.peg.1095.
- 15-methyl-3-hydroxy-hexa-decanoyl-ACP -> 15-methyl-trans-hexa-dec-2-enoyl-ACP + H2O in the cytosol. 15-methyl-3-hydroxy-hexa-decanoyl-ACP hydro-lyase (EC 4.2.1.59), no gene assigned.
- 15-methyl-trans-hexa-dec-2-enoyl-ACP + H+ + NADH -> 15-methyl-hexa-decanoyl-ACP + NAD+ in the cytosol. 15-methyl-trans-hexa-dec-2-enoyl-ACPNAD+ oxidoreductase (A-specific) (EC 1.3.1.9), encoded by g.720.peg.1390.
- 2-methylbutanoyl-ACP,2-methylbutyryl-ACP + H+ + Malonyl-[acyl-carrier protein] -> 4-methyl-3-oxo-hexanoyl-ACP + acyl carrier protein + CO2 in the cytosol. 4-methyl-3-oxo-hexanoyl-ACPmalonyl-[acyl-carrier-protein] C-acyltransferase (decarboxylating) (EC 2.3.1.41), encoded by g.720.peg.292 and g.720.peg.7.
- 4-methyl-3-oxo-hexanoyl-ACP + H+ + NADPH <-> 4-methyl-3-hydroxy-hexanoyl-ACP + NADP+ in the cytosol. 4-methyl-3-oxo-hexanoyl-ACPNADP+ oxidoreductase (EC 1.1.1.100), encoded by g.720.peg.1095 or g.720.peg.436.
- 4-methyl-3-hydroxy-hexanoyl-ACP -> 4-methyl-trans-hex-2-enoyl-ACP + H2O in the cytosol. 4-methyl-3-hydroxy-hexanoyl-ACP hydro-lyase (EC 4.2.1.59), no gene assigned.
- 4-methyl-trans-hex-2-enoyl-ACP + H+ + NADH -> 4-methyl-hexanoyl-ACP + NAD+ in the cytosol. 4-methyl-trans-hex-2-enoyl-ACPNAD+ oxidoreductase (A-specific) (EC 1.3.1.9), encoded by g.720.peg.1390.
- 4-methyl-hexanoyl-ACP + H+ + Malonyl-[acyl-carrier protein] -> 6-methyl-3-oxo-octanoyl-ACP + acyl carrier protein + CO2 in the cytosol. 4-methyl-hexanoyl-ACPmalonyl-[acyl-carrier-protein] C-acyltransferase (decarboxylating) (EC 2.3.1.41), encoded by g.720.peg.7 and g.720.peg.292.
- 6-methyl-3-oxo-octanoyl-ACP + H+ + NADPH <-> 6-methyl-3-hydroxy-octanoyl-ACP + NADP+ in the cytosol. 6-methyl-3-oxo-octanoyl-ACPNADP+ oxidoreductase (EC 1.1.1.100), encoded by g.720.peg.1095 or g.720.peg.436.
- 6-methyl-3-hydroxy-octanoyl-ACP -> 6-methyl-trans-oct-2-enoyl-ACP + H2O in the cytosol. 6-methyl-3-hydroxy-octanoyl-ACP hydro-lyase (EC 4.2.1.59), no gene assigned.
- 6-methyl-trans-oct-2-enoyl-ACP + H+ + NADH -> 6-methyl-octanoyl-ACP + NAD+ in the cytosol. 6-methyl-trans-oct-2-enoyl-ACPNAD+ oxidoreductase (A-specific) (EC 1.3.1.9), encoded by g.720.peg.1390.
- 6-methyl-octanoyl-ACP + H+ + Malonyl-[acyl-carrier protein] -> 8-methyl-3-oxo-decanoyl-ACP + acyl carrier protein + CO2 in the cytosol. 6-methyl-octanoyl-ACPmalonyl-[acyl-carrier-protein] C-acyltransferase (decarboxylating) (EC 2.3.1.41), encoded by g.720.peg.7 and g.720.peg.292.
- 8-methyl-3-oxo-decanoyl-ACP + H+ + NADPH <-> 8-methyl-3-hydroxy-decanoyl-ACP + NADP+ in the cytosol. 8-methyl-3-oxo-decanoyl-ACPNADP+ oxidoreductase (EC 1.1.1.100), encoded by g.720.peg.436 or g.720.peg.1095.
- 8-methyl-3-hydroxy-decanoyl-ACP -> 8-methyl-trans-dec-2-enoyl-ACP + H2O in the cytosol. 8-methyl-3-hydroxy-decanoyl-ACP hydro-lyase (EC 4.2.1.59), no gene assigned.
- 8-methyl-trans-dec-2-enoyl-ACP + H+ + NADH -> 8-methyl-decanoyl-ACP + NAD+ in the cytosol. 8-methyl-trans-dec-2-enoyl-ACPNAD+ oxidoreductase (A-specific) (EC 1.3.1.9), encoded by g.720.peg.1390.
- 8-methyl-decanoyl-ACP + H+ + Malonyl-[acyl-carrier protein] -> 10-methyl-3-oxo-dodecanoyl-ACP + acyl carrier protein + CO2 in the cytosol. 8-methyl-decanoyl-ACPmalonyl-[acyl-carrier-protein] C-acyltransferase (decarboxylating) (EC 2.3.1.41), encoded by g.720.peg.292 and g.720.peg.7.
- 10-methyl-3-oxo-dodecanoyl-ACP + H+ + NADPH <-> 10-methyl-3-hydroxy-dodecanoyl-ACP + NADP+ in the cytosol. 10-methyl-3-oxo-dodecanoyl-ACPNADP+ oxidoreductase (EC 1.1.1.100), encoded by g.720.peg.1095 or g.720.peg.436.
- 10-methyl-3-hydroxy-dodecanoyl-ACP -> 10-methyl-trans-dodec-2-enoyl-ACP + H2O in the cytosol. 10-methyl-3-hydroxy-dodecanoyl-ACP hydro-lyase (EC 4.2.1.59), no gene assigned.
- 10-methyl-trans-dodec-2-enoyl-ACP + H+ + NADH -> 10-methyl-dodecanoyl-ACP + NAD+ in the cytosol. 10-methyl-trans-dodec-2-enoyl-ACPNAD+ oxidoreductase (A-specific) (EC 1.3.1.9), encoded by g.720.peg.1390.
- 10-methyl-dodecanoyl-ACP + H+ + Malonyl-[acyl-carrier protein] -> 12-methyl-3-oxo-tetra-decanoyl-ACP + acyl carrier protein + CO2 in the cytosol. 10-methyl-dodecanoyl-ACPmalonyl-[acyl-carrier-protein] C-acyltransferase (decarboxylating) (EC 2.3.1.41), encoded by g.720.peg.292 and g.720.peg.7.
- 12-methyl-3-oxo-tetra-decanoyl-ACP + H+ + NADPH <-> 12-methyl-3-hydroxy-tetra-decanoyl-ACP + NADP+ in the cytosol. 12-methyl-3-oxo-tetra-decanoyl-ACPNADP+ oxidoreductase (EC 1.1.1.100), encoded by g.720.peg.436 or g.720.peg.1095.
- 12-methyl-3-hydroxy-tetra-decanoyl-ACP -> 12-methyl-trans-tetra-dec-2-enoyl-ACP + H2O in the cytosol. 12-methyl-3-hydroxy-tetra-decanoyl-ACP hydro-lyase (EC 4.2.1.59), no gene assigned.
- 12-methyl-trans-tetra-dec-2-enoyl-ACP + H+ + NADH -> 12-methyl-tetra-decanoyl-ACP + NAD+ in the cytosol. 12-methyl-trans-tetra-dec-2-enoyl-ACPNAD+ oxidoreductase (A-specific) (EC 1.3.1.9), encoded by g.720.peg.1390.
- 12-methyl-tetra-decanoyl-ACP + H+ + Malonyl-[acyl-carrier protein] -> 14-methyl-3-oxo-hexa-decanoyl-ACP + acyl carrier protein + CO2 in the cytosol. 12-methyl-tetra-decanoyl-ACPmalonyl-[acyl-carrier-protein] C-acyltransferase (decarboxylating) (EC 2.3.1.41), encoded by g.720.peg.292 and g.720.peg.7.
- 14-methyl-3-oxo-hexa-decanoyl-ACP + H+ + NADPH <-> 14-methyl-3-hydroxy-hexa-decanoyl-ACP + NADP+ in the cytosol. 14-methyl-3-oxo-hexa-decanoyl-ACPNADP+ oxidoreductase (EC 1.1.1.100), encoded by g.720.peg.436 or g.720.peg.1095.
- 14-methyl-3-hydroxy-hexa-decanoyl-ACP -> 14-methyl-trans-hexa-dec-2-enoyl-ACP + H2O in the cytosol. 14-methyl-3-hydroxy-hexa-decanoyl-ACP hydro-lyase (EC 4.2.1.59), no gene assigned.
- 14-methyl-trans-hexa-dec-2-enoyl-ACP + H+ + NADH -> 14-methyl-hexa-decanoyl-ACP + NAD+ in the cytosol. 14-methyl-trans-hexa-dec-2-enoyl-ACPNAD+ oxidoreductase (A-specific) (EC 1.3.1.9), encoded by g.720.peg.1390.
- 10-methyl-trans-undec-2-enoyl-ACP + H+ + NADH -> 10-methyl-undecanoyl-ACP + NAD+ in the cytosol. 10-methyl-trans-undec-2-enoyl-ACPNAD+ oxidoreductase (A-specific) (EC 1.3.1.9), encoded by g.720.peg.1390.
- 10-methyl-undecanoyl-ACP + H+ + Malonyl-[acyl-carrier protein] -> 12-methyl-3-oxo-tridecanoyl-ACP + acyl carrier protein + CO2 in the cytosol. 10-methyl-undecanoyl-ACPmalonyl-[acyl-carrier-protein] C-acyltransferase (decarboxylating) (EC 2.3.1.41), encoded by g.720.peg.292 and g.720.peg.7.
- 12-methyl-3-oxo-tridecanoyl-ACP + H+ + NADPH <-> 12-methyl-3-hydroxy-tridecanoyl-ACP + NADP+ in the cytosol. 12-methyl-3-oxo-tridecanoyl-ACPNADP+ oxidoreductase (EC 1.1.1.100), encoded by g.720.peg.1095 or g.720.peg.436.
- H+ + NADH + trans-3-cis-5-dodecenoyl-[acyl-carrier protein] -> cis-dodec-5-enoyl-[acyl-carrier protein] (n-C12:1) + NAD+ in the cytosol. enoyl-[acyl-carrier-protein] reductase (NADH) (n-C12:1) (EC 1.3.1.9), no gene assigned.
- cis-dodec-5-enoyl-[acyl-carrier protein] (n-C12:1) + H+ + Malonyl-[acyl-carrier protein] -> 3-oxo-cis-myristol-7-eoyl-[acyl-carrier protein] + acyl carrier protein + CO2 in the cytosol. 3-oxoacyl-[acyl-carrier-protein] synthase (n-C14:1) (EC 2.3.1.41), no gene assigned.
- 12-methyl-trans-tridec-2-enoyl-ACP + H+ + NADH -> 12-methyl-tridecanoyl-ACP + NAD+ in the cytosol. 12-methyl-trans-tridec-2-enoyl-ACPNAD+ oxidoreductase (A-specific) (EC 1.3.1.9), encoded by g.720.peg.1390.
- 12-methyl-tridecanoyl-ACP + H+ + Malonyl-[acyl-carrier protein] -> 14-methyl-3-oxo-pentadecanoyl-ACP + acyl carrier protein + CO2 in the cytosol. 12-methyl-tridecanoyl-ACPmalonyl-[acyl-carrier-protein] C-acyltransferase (decarboxylating) (EC 2.3.1.41), encoded by g.720.peg.7 and g.720.peg.292.
- 14-methyl-3-oxo-pentadecanoyl-ACP + H+ + NADPH <-> 14-methyl-3-hydroxy-pentadecanoyl-ACP + NADP+ in the cytosol. 14-methyl-3-oxo-pentadecanoyl-ACPNADP+ oxidoreductase (EC 1.1.1.100), encoded by g.720.peg.436 or g.720.peg.1095.
- 14-methyl-trans-pentadec-2-enoyl-ACP + H+ + NADH -> 14-methyl-pentadecanoyl-ACP + NAD+ in the cytosol. 14-methyl-trans-pentadec-2-enoyl-ACPNAD+ oxidoreductase (A-specific) (EC 1.3.1.9), encoded by g.720.peg.1390.
- 4-methyl-trans-pent-2-enoyl-ACP + H+ + NADH -> 4-methyl-pentanoyl-ACP + NAD+ in the cytosol. 4-methyl-trans-pent-2-enoyl-ACPNAD+ oxidoreductase (A-specific) (EC 1.3.1.9), encoded by g.720.peg.1390.
- 4-methyl-pentanoyl-ACP + H+ + Malonyl-[acyl-carrier protein] -> 6-methyl-3-oxo-heptanoyl-ACP + acyl carrier protein + CO2 in the cytosol. 4-methyl-pentanoyl-ACPmalonyl-[acyl-carrier-protein] C-acyltransferase (decarboxylating) (EC 2.3.1.41), encoded by g.720.peg.7 and g.720.peg.292.
- 6-methyl-3-oxo-heptanoyl-ACP + H+ + NADPH <-> 6-methyl-3-hydroxy-heptanoyl-ACP + NADP+ in the cytosol. 6-methyl-3-oxo-heptanoyl-ACPNADP+ oxidoreductase (EC 1.1.1.100), encoded by g.720.peg.436 or g.720.peg.1095.
- 6-methyl-trans-hept-2-enoyl-ACP + H+ + NADH -> 6-methyl-heptanoyl-ACP + NAD+ in the cytosol. 6-methyl-trans-hept-2-enoyl-ACPNAD+ oxidoreductase (A-specific) (EC 1.3.1.9), encoded by g.720.peg.1390.
- 6-methyl-heptanoyl-ACP + H+ + Malonyl-[acyl-carrier protein] -> 8-methyl-3-oxo-nonanoyl-ACP + acyl carrier protein + CO2 in the cytosol. 6-methyl-heptanoyl-ACPmalonyl-[acyl-carrier-protein] C-acyltransferase (decarboxylating) (EC 2.3.1.41), encoded by g.720.peg.7 and g.720.peg.292.
- 8-methyl-3-oxo-nonanoyl-ACP + H+ + NADPH <-> 8-methyl-3-hydroxy-nonanoyl-ACP + NADP+ in the cytosol. 8-methyl-3-oxo-nonanoyl-ACPNADP+ oxidoreductase (EC 1.1.1.100), encoded by g.720.peg.1095 or g.720.peg.436.
- 8-methyl-trans-non-2-enoyl-ACP + H+ + NADH -> 8-methyl-nonanoyl-ACP + NAD+ in the cytosol. 8-methyl-trans-non-2-enoyl-ACPNAD+ oxidoreductase (A-specific) (EC 1.3.1.9), encoded by g.720.peg.1390.
- 8-methyl-nonanoyl-ACP + H+ + Malonyl-[acyl-carrier protein] -> 10-methyl-3-oxo-undecanoyl-ACP + acyl carrier protein + CO2 in the cytosol. 8-methyl-nonanoyl-ACPmalonyl-[acyl-carrier-protein] C-acyltransferase (decarboxylating) (EC 2.3.1.41), encoded by g.720.peg.7 and g.720.peg.292.
- 10-methyl-3-oxo-undecanoyl-ACP + H+ + NADPH <-> 10-methyl-3-hydroxy-undecanoyl-ACP + NADP+ in the cytosol. 10-methyl-3-oxo-undecanoyl-ACPNADP+ oxidoreductase (EC 1.1.1.100), encoded by g.720.peg.1095 or g.720.peg.436.
- 2-Methylprop-2-enoyl-CoA + H2O -> (S)-3-Hydroxyisobutyryl-CoA in the cytosol. 3-hydroxyacyl-CoA dehydratase (3-hydroxyisobutyryl-CoA) (EC 4.2.1.17), encoded by g.720.peg.4113 or g.720.peg.2428.
- 2-methylcrotonoyl-CoA(4-) + H2O <-> (2S,3S)-3-hydroxy-2-methylbutanoyl-CoA(4-) in the cytosol. 2-Methylprop-2-enoyl-CoA (2-Methylbut-2-enoyl-CoA) (EC 4.2.1.17), encoded by g.720.peg.2428 or g.720.peg.4113.
- (2S,3S)-3-hydroxy-2-methylbutanoyl-CoA(4-) + NAD+ <-> 2-methylacetoacetyl-CoA(4-) + H+ + NADH in the cytosol. 3-hydroxyacyl-CoA dehydrogenase (2-Methylacetoacetyl-CoA) (EC 1.1.1.35), encoded by ((g.720.peg.2428 or g.720.peg.4113) and unknown gene) or (g.720.peg.4113 or g.720.peg.2428).
- ATP + CoA + tetradecanoate (n-C14:0) <-> AMP + Diphosphate + Tetradecanoyl-CoA (n-C14:0CoA) in the cytosol. fatty-acid--CoA ligase (tetradecanoate), encoded by g.720.peg.892 or g.720.peg.265.
- ATP + CoA + Hexadecanoate (n-C16:0) -> AMP + Palmitoyl-CoA (n-C16:0CoA) + Diphosphate in the cytosol. C160 Fatty Acid Activation (EC 6.2.1.3), encoded by g.720.peg.892 or g.720.peg.265.
- ATP + CoA + Hexadecenoate (n-C16:1) <-> AMP + Hexadecenoyl-CoA (n-C16:1CoA) + Diphosphate in the cytosol. Fatty-Acid- Coenzyme A Ligase (Hexadecenoate), encoded by g.720.peg.265 or g.720.peg.892.
- ATP + CoA + octadecanoate (n-C18:0) -> AMP + Diphosphate + Stearoyl-CoA (n-C18:0CoA) in the cytosol. C180 Fatty Acid Activation (EC 6.2.1.3), encoded by g.720.peg.892 or g.720.peg.265.
- ATP + CoA + octadecenoate (n-C18:1) -> AMP + Octadecenoyl-CoA (n-C18:1CoA) + Diphosphate in the cytosol. C181 Fatty Acid Activation (EC 6.2.1.3), encoded by g.720.peg.265 or g.720.peg.892.
- ATP + CoA + Fatty acid (Anteiso-C15:0) <-> fa4coa,Anteiso-C15:0 CoA Anteisopentadecanoyl-CoA + AMP + Diphosphate in the cytosol. fatty-acid--CoA ligase (ANTEISO15) (EC 6.2.1.3), encoded by g.720.peg.892 or g.720.peg.265.
- ATP + CoA + Fatty acid (Anteiso-C17:0) <-> fa12coa,Anteiso-C17:0 CoA Anteisoheptadecanoyl-CoA + AMP + Diphosphate in the cytosol. fatty-acid--CoA ligase (ANTEISO17) (EC 6.2.1.3), encoded by g.720.peg.892 or g.720.peg.265.
- ATP + CoA + Fatty acid (Iso-C14:0) <-> AMP + fa1coa,Iso-C14:0 CoA Isotetradecanoyl-CoA + Diphosphate in the cytosol. fatty-acid--CoA ligase (ISO14) (EC 6.2.1.3), encoded by g.720.peg.892 or g.720.peg.265.
- ATP + CoA + Fatty acid (Iso-C15:0) <-> AMP + fa3coa,Iso-C15:0 CoA Isopentadecanoyl-CoA + Diphosphate in the cytosol. fatty-acid--CoA ligase (ISO15) (EC 6.2.1.3), encoded by g.720.peg.892 or g.720.peg.265.
- ATP + CoA + Fatty acid (iso-C16:0) <-> AMP + fa6coa,Iso-C16:0 CoA Isohexadecanoyl-CoA + Diphosphate in the cytosol. fatty-acid--CoA ligase (ISO16) (EC 6.2.1.3), encoded by g.720.peg.892 or g.720.peg.265.
- ATP + CoA + Fatty acid (Iso-C17:0) <-> AMP + fa11coa, Iso-C17:0 CoA Isoheptadecanoyl-CoA + Diphosphate in the cytosol. fatty-acid--CoA ligase (ISO17) (EC 6.2.1.3), encoded by g.720.peg.265 or g.720.peg.892.
- Acetoacetyl-CoA + H+ + NADH <-> (S)-3-hydroxybutanoyl-CoA(4-) + NAD+ in the cytosol. 3-hydroxyacyl-CoA dehydrogenase (acetoacetyl-CoA) (EC 1.1.1.35), encoded by ((g.720.peg.2428 or g.720.peg.4113) and unknown gene) or (g.720.peg.2428 or g.720.peg.4113).
- (S)-3-hydroxybutanoyl-CoA(4-) <-> crotonoyl-CoA(4-) + H2O in the cytosol. 3-hydroxyacyl-CoA dehydratase (3-hydroxybutanoyl-CoA) (EC 4.2.1.17), encoded by g.720.peg.2428 or g.720.peg.4113.
- 3-Oxohexanoyl-CoA + H+ + NADH <-> (S)-3-Hydroxyhexanoyl-CoA + NAD+ in the cytosol. 3-hydroxyacyl-CoA dehydrogenase (3-oxohexanoyl-CoA) (EC 1.1.1.35), encoded by (unknown gene and (g.720.peg.2428 or g.720.peg.4113)) or (g.720.peg.2428 or g.720.peg.4113).
- 3-Oxooctanoyl-CoA + H+ + NADH <-> (S)-3-Hydroxyoctanoyl-CoA + NAD+ in the cytosol. 3-hydroxyacyl-CoA dehydrogenase (3-oxooctanoyl-CoA) (EC 1.1.1.35), encoded by (unknown gene and (g.720.peg.4113 or g.720.peg.2428)) or (g.720.peg.4113 or g.720.peg.2428).
- (S)-3-Hydroxyoctanoyl-CoA <-> H2O + trans-Oct-2-enoyl-CoA in the cytosol. 3-hydroxyacyl-CoA dehydratase (3-hydroxyoctanoyl-CoA) (EC 4.2.1.17), encoded by g.720.peg.2428 or g.720.peg.4113.
- H+ + NADH + trans-Oct-2-enoyl-CoA -> NAD+ + Octanoyl-CoA (n-C8:0CoA) in the cytosol. acyl-CoA dehydrogenase (octanoyl-CoA), reversed (EC 1.3.8.7, 1.3.8.8), encoded by g.720.peg.2005.
- 3-Oxodecanoyl-CoA + H+ + NADH <-> (S)-3-Hydroxydecanoyl-CoA + NAD+ in the cytosol. 3-hydroxyacyl-CoA dehydrogenase (3-oxodecanoyl-CoA) (EC 1.1.1.35), encoded by (unknown gene and (g.720.peg.2428 or g.720.peg.4113)) or (g.720.peg.4113 or g.720.peg.2428).
- (S)-3-Hydroxydecanoyl-CoA <-> trans-Dec-2-enoyl-CoA + H2O in the cytosol. 3-hydroxyacyl-CoA dehydratase (3-hydroxydecanoyl-CoA) (EC 4.2.1.17), encoded by g.720.peg.4113 or g.720.peg.2428.
- trans-Dec-2-enoyl-CoA + H+ + NADH -> Decanoyl-CoA (n-C10:0CoA) + NAD+ in the cytosol. acyl-CoA dehydrogenase (decanoyl-CoA), reversed (EC 1.3.8.7, 1.3.8.8), encoded by g.720.peg.2005.
- 3-Oxododecanoyl-CoA + H+ + NADH <-> (S)-3-Hydroxydodecanoyl-CoA + NAD+ in the cytosol. 3-hydroxyacyl-CoA dehydrogenase (3-oxododecanoyl-CoA) (EC 1.1.1.35), encoded by (unknown gene and (g.720.peg.4113 or g.720.peg.2428)) or (g.720.peg.4113 or g.720.peg.2428).
- (S)-3-Hydroxydodecanoyl-CoA <-> trans-Dodec-2-enoyl-CoA + H2O in the cytosol. 3-hydroxyacyl-CoA dehydratase (3-hydroxydodecanoyl-CoA) (EC 4.2.1.17), encoded by g.720.peg.4113 or g.720.peg.2428.
- trans-Dodec-2-enoyl-CoA + H+ + NADH -> Dodecanoyl-CoA (n-C12:0CoA) + NAD+ in the cytosol. acyl-CoA dehydrogenase (dodecanoyl-CoA), reversed (EC 1.3.8.7, 1.3.8.8), encoded by g.720.peg.2005.
- 3-Oxotetradecanoyl-CoA + H+ + NADH <-> (S)-3-Hydroxytetradecanoyl-CoA + NAD+ in the cytosol. 3-hydroxyacyl-CoA dehydrogenase (3-oxotetradecanoyl-CoA) (EC 1.1.1.35), encoded by (unknown gene and (g.720.peg.2428 or g.720.peg.4113)) or (g.720.peg.2428 or g.720.peg.4113).
- (S)-3-Hydroxytetradecanoyl-CoA <-> H2O + trans-Tetradec-2-enoyl-CoA in the cytosol. 3-hydroxyacyl-CoA dehydratase (3-hydroxytetradecanoyl-CoA) (EC 4.2.1.17), encoded by g.720.peg.2428 or g.720.peg.4113.
- H+ + NADH + trans-Tetradec-2-enoyl-CoA -> NAD+ + Tetradecanoyl-CoA (n-C14:0CoA) in the cytosol. acyl-CoA dehydrogenase (tetradecanoyl-CoA), reversed (EC 1.3.8.7, 1.3.8.8), encoded by g.720.peg.2005.
- 3-oxopalmitoyl-CoA(4-) + H+ + NADH <-> (S)-3-Hydroxyhexadecanoyl-CoA + NAD+ in the cytosol. 3-hydroxyacyl-CoA dehydrogenase (3-oxohexadecanoyl-CoA) (EC 1.1.1.35), encoded by ((g.720.peg.4113 or g.720.peg.2428) and unknown gene) or (g.720.peg.4113 or g.720.peg.2428).
- (S)-3-Hydroxyhexadecanoyl-CoA <-> H2O + trans-Hexadec-2-enoyl-CoA in the cytosol. 3-hydroxyacyl-CoA dehydratase (3-hydroxyhexadecanoyl-CoA) (EC 4.2.1.17), encoded by g.720.peg.4113 or g.720.peg.2428.
- H+ + trans-Hexadec-2-enoyl-CoA + NADH -> NAD+ + Palmitoyl-CoA (n-C16:0CoA) in the cytosol. acyl-CoA dehydrogenase (hexadecanoyl-CoA), irreversible (EC 1.3.8.7, 1.3.8.8), encoded by g.720.peg.2005.
- (3S)-3-Hydroxyadipyl-CoA + NAD+ -> H+ + NADH + 3-Oxoadipyl-CoA in the cytosol. 3-hydroxyadipyl-CoA dehydrogenase (NADH) (EC 1.1.1.35), encoded by ((g.720.peg.2428 or g.720.peg.4113) and unknown gene) or (g.720.peg.4113 or g.720.peg.2428).
- Acetyl-ACP + H+ + Malonyl-[acyl-carrier protein] -> acyl carrier protein + Acetoacetyl-ACP + CO2 in the cytosol. beta-ketoacyl-ACP synthase (EC 2.3.1.41), encoded by (g.720.peg.7 and g.720.peg.292) or g.720.peg.2611.
- Acetoacetyl-ACP + H+ + NADPH <-> (3R)-3-Hydroxyacyl-[acyl-carrier protein] + NADP+ in the cytosol. 3-oxoacyl-[acyl-carrier-protein] reductase (n-C4:0) (EC 1.1.1.100), encoded by g.720.peg.1095 or g.720.peg.436.
- (3R)-3-Hydroxyacyl-[acyl-carrier protein] -> But-2-enoyl-[acyl-carrier protein] + H2O in the cytosol. 3-hydroxyacyl-[acyl-carrier-protein] dehydratase (n-C4:0) (EC 4.2.1.59), encoded by g.720.peg.143.
- But-2-enoyl-[acyl-carrier protein] + H+ + NADH -> Butyryl-ACP (n-C4:0ACP) + NAD+ in the cytosol. enoyl-[acyl-carrier-protein] reductase (NADH) (n-C4:0) (EC 1.3.1.9), encoded by g.720.peg.1390.
- Butyryl-ACP (n-C4:0ACP) + H+ + Malonyl-[acyl-carrier protein] -> 3-Oxohexanoyl-[acyl-carrier protein] + acyl carrier protein + CO2 in the cytosol. 3-oxoacyl-[acyl-carrier-protein] synthase (n-C6:0) (EC 2.3.1.41), encoded by (g.720.peg.292 and g.720.peg.7) or g.720.peg.2611.
- 3-Oxohexanoyl-[acyl-carrier protein] + H+ + NADPH <-> (R)-3-Hydroxyhexanoyl-[acyl-carrier protein] + NADP+ in the cytosol. 3-oxoacyl-[acyl-carrier-protein] reductase (n-C6:0) (EC 1.1.1.100), encoded by g.720.peg.436 or g.720.peg.1095.
- (R)-3-Hydroxyhexanoyl-[acyl-carrier protein] -> H2O + trans-Hex-2-enoyl-[acyl-carrier protein] in the cytosol. 3-hydroxyacyl-[acyl-carrier-protein] dehydratase (n-C6:0) (EC 4.2.1.59), encoded by g.720.peg.143.
- H+ + NADH + trans-Hex-2-enoyl-[acyl-carrier protein] -> Hexanoyl-ACP (n-C6:0ACP) + NAD+ in the cytosol. enoyl-[acyl-carrier-protein] reductase (NADH) (n-C6:0) (EC 1.3.1.9), encoded by g.720.peg.1390.
- H+ + Hexanoyl-ACP (n-C6:0ACP) + Malonyl-[acyl-carrier protein] -> 3-Oxooctanoyl-[acyl-carrier protein] + acyl carrier protein + CO2 in the cytosol. 3-oxoacyl-[acyl-carrier-protein] synthase (n-C8:0) (EC 2.3.1.41), encoded by (g.720.peg.292 and g.720.peg.7) or g.720.peg.2611.
- 3-Oxooctanoyl-[acyl-carrier protein] + H+ + NADPH <-> (R)-3-Hydroxyoctanoyl-[acyl-carrier protein] + NADP+ in the cytosol. 3-oxoacyl-[acyl-carrier-protein] reductase (n-C8:0) (EC 1.1.1.100), encoded by g.720.peg.1095 or g.720.peg.436.
- (R)-3-Hydroxyoctanoyl-[acyl-carrier protein] -> H2O + trans-Oct-2-enoyl-[acyl-carrier protein] in the cytosol. 3-hydroxyacyl-[acyl-carrier-protein] dehydratase (n-C8:0) (EC 4.2.1.59), encoded by g.720.peg.143.
- H+ + NADH + trans-Oct-2-enoyl-[acyl-carrier protein] -> NAD+ + Octanoyl-ACP (n-C8:0ACP) in the cytosol. enoyl-[acyl-carrier-protein] reductase (NADH) (n-C8:0) (EC 1.3.1.9), encoded by g.720.peg.1390.
- H+ + Malonyl-[acyl-carrier protein] + Octanoyl-ACP (n-C8:0ACP) -> 3-Oxodecanoyl-[acyl-carrier protein] + acyl carrier protein + CO2 in the cytosol. 3-oxoacyl-[acyl-carrier-protein] synthase (n-C10:0) (EC 2.3.1.41), encoded by (g.720.peg.7 and g.720.peg.292) or g.720.peg.2611.
- 3-Oxodecanoyl-[acyl-carrier protein] + H+ + NADPH <-> (R)-3-Hydroxydecanoyl-[acyl-carrier protein] + NADP+ in the cytosol. 3-oxoacyl-[acyl-carrier-protein] reductase (n-C10:0) (EC 1.1.1.100), encoded by g.720.peg.436 or g.720.peg.1095.
- (R)-3-Hydroxydecanoyl-[acyl-carrier protein] -> H2O + trans-Dec-2-enoyl-[acyl-carrier protein] in the cytosol. 3-hydroxyacyl-[acyl-carrier-protein] dehydratase (n-C10:0) (EC 4.2.1.59), encoded by g.720.peg.143 or g.720.peg.143.
- H+ + NADH + trans-Dec-2-enoyl-[acyl-carrier protein] -> Decanoyl-ACP (n-C10:0ACP) + NAD+ in the cytosol. enoyl-[acyl-carrier-protein] reductase (NADH) (n-C10:0) (EC 1.3.1.9), encoded by g.720.peg.1390.
- Decanoyl-ACP (n-C10:0ACP) + H+ + Malonyl-[acyl-carrier protein] -> 3-Oxododecanoyl-[acyl-carrier protein] + acyl carrier protein + CO2 in the cytosol. 3-oxoacyl-[acyl-carrier-protein] synthase (n-C12:0) (EC 2.3.1.41), encoded by (g.720.peg.292 and g.720.peg.7) or g.720.peg.2611.
- 3-Oxododecanoyl-[acyl-carrier protein] + H+ + NADPH <-> (R)-3-Hydroxydodecanoyl-[acyl-carrier protein] + NADP+ in the cytosol. 3-oxoacyl-[acyl-carrier-protein] reductase (n-C12:0) (EC 1.1.1.100), encoded by g.720.peg.436 or g.720.peg.1095.
- (R)-3-Hydroxydodecanoyl-[acyl-carrier protein] -> H2O + trans-Dodec-2-enoyl-[acyl-carrier protein] in the cytosol. 3-hydroxyacyl-[acyl-carrier-protein] dehydratase (n-C12:0) (EC 4.2.1.59), encoded by g.720.peg.143 or g.720.peg.143.
- H+ + NADH + trans-Dodec-2-enoyl-[acyl-carrier protein] -> Dodecanoyl-ACP (n-C12:0ACP) + NAD+ in the cytosol. enoyl-[acyl-carrier-protein] reductase (NADH) (n-C12:0) (EC 1.3.1.9), encoded by g.720.peg.1390.
- Dodecanoyl-ACP (n-C12:0ACP) + H+ + Malonyl-[acyl-carrier protein] -> 3-Oxotetradecanoyl-[acyl-carrier protein] + acyl carrier protein + CO2 in the cytosol. 3-oxoacyl-[acyl-carrier-protein] synthase (n-C14:0) (EC 2.3.1.41), encoded by (g.720.peg.7 and g.720.peg.292) or g.720.peg.2611.
- 3-Oxotetradecanoyl-[acyl-carrier protein] + H+ + NADPH <-> (R)-3-Hydroxytetradecanoyl-[acyl-carrier protein] + NADP+ in the cytosol. 3-oxoacyl-[acyl-carrier-protein] reductase (n-C14:0) (EC 1.1.1.100), encoded by g.720.peg.436 or g.720.peg.1095.
- (R)-3-Hydroxytetradecanoyl-[acyl-carrier protein] -> H2O + trans-Tetradec-2-enoyl-[acyl-carrier protein] in the cytosol. 3-hydroxyacyl-[acyl-carrier-protein] dehydratase (n-C14:0) (EC 4.2.1.59), encoded by g.720.peg.143.
- H+ + NADH + trans-Tetradec-2-enoyl-[acyl-carrier protein] -> Myristoyl-ACP (n-C14:0ACP) + NAD+ in the cytosol. enoyl-[acyl-carrier-protein] reductase (NADH) (n-C14:0) (EC 1.3.1.9), encoded by g.720.peg.1390.
- H+ + Malonyl-[acyl-carrier protein] + Myristoyl-ACP (n-C14:0ACP) -> 3-Oxohexadecanoyl-[acyl-carrier protein] + acyl carrier protein + CO2 in the cytosol. 3-oxoacyl-[acyl-carrier-protein] synthase (n-C16:0) (EC 2.3.1.41), encoded by (g.720.peg.292 and g.720.peg.7) or g.720.peg.2611.
- 3-Oxohexadecanoyl-[acyl-carrier protein] + H+ + NADPH <-> R-3-hydroxypalmitoyl-[acyl-carrier protein] + NADP+ in the cytosol. 3-oxoacyl-[acyl-carrier-protein] reductase (n-C16:0) (EC 1.1.1.100), encoded by g.720.peg.436 or g.720.peg.1095.
- R-3-hydroxypalmitoyl-[acyl-carrier protein] -> H2O + trans-Hexadec-2-enoyl-[acyl-carrier protein] in the cytosol. 3-hydroxyacyl-[acyl-carrier-protein] dehydratase (n-C16:0) (EC 4.2.1.59), encoded by g.720.peg.143.
- H+ + NADH + trans-Hexadec-2-enoyl-[acyl-carrier protein] -> NAD+ + Palmitoyl-ACP (n-C16:0ACP) in the cytosol. enoyl-[acyl-carrier-protein] reductase (NADH) (n-C16:0) (EC 1.3.1.9), encoded by g.720.peg.1390.
- H+ + Malonyl-[acyl-carrier protein] + Palmitoyl-ACP (n-C16:0ACP) -> 3-Oxooctadecanoyl-[acyl-carrier protein] + acyl carrier protein + CO2 in the cytosol. 3-oxoacyl-[acyl-carrier-protein] synthase (n-C18:0) (EC 2.3.1.41), encoded by g.720.peg.7 and g.720.peg.292.
- 3-Oxooctadecanoyl-[acyl-carrier protein] + H+ + NADPH <-> (R)-3-Hydroxyoctadecanoyl-[acyl-carrier protein] + NADP+ in the cytosol. 3-oxoacyl-[acyl-carrier-protein] reductase (n-C18:0) (EC 1.1.1.100), encoded by g.720.peg.436 or g.720.peg.1095.
- (R)-3-Hydroxyoctadecanoyl-[acyl-carrier protein] -> H2O + trans-octadec-2-enoyl-[acyl-carrier protein] in the cytosol. 3-hydroxyacyl-[acyl-carrier-protein] dehydratase (n-C18:0) (EC 4.2.1.59), no gene assigned.
- H+ + NADH + trans-octadec-2-enoyl-[acyl-carrier protein] -> NAD+ + Octadecanoyl-ACP (n-C18:0ACP) in the cytosol. enoyl-[acyl-carrier-protein] reductase (NADH) (n-C18:0) (EC 1.3.1.9), encoded by g.720.peg.1390.

Genes: g.720.peg.143, g.720.peg.436, g.720.peg.1095, g.720.peg.7, g.720.peg.292, g.720.peg.2611, g.720.peg.2005, g.720.peg.1390, g.720.peg.2428, g.720.peg.4113, g.720.peg.892, g.720.peg.265